One subsystem of Path2Models BMID000000141340, a genome-scale metabolic model of Corynebacterium glutamicum (strain R): 22 reactions and 17 genes.
The model assigns no subsystems; reactions are grouped by the KEGG pathway of their KEGG reaction, so a group may be only a fragment of its pathway. Arrows are two-way because the pipeline did not curate directions.

1. dihydrofolate:NAD+ oxidoreductase, EC 1.5.1.3
   H(+) + NADH(2-) + folate <=> dihydrofolate(2-) + NAD(+)  (intracellular)
   Genes: cgR_0958

2. 5,6,7,8-tetrahydrofolate:NAD+ oxidoreductase, EC 1.5.1.3
   H(+) + NADH(2-) + dihydrofolate(2-) <=> (6S)-5,6,7,8-tetrahydrofolate + NAD(+)  (intracellular)
   Genes: cgR_0958

3. 5,6,7,8-tetrahydrofolate:NAD+ oxidoreductase, EC 1.5.1.3
   2 H(+) + 2 NADH(2-) + folate <=> (6S)-5,6,7,8-tetrahydrofolate + 2 NAD(+)  (intracellular)
   Genes: cgR_0958

4. 5,6,7,8-tetrahydrofolate:NADP+ oxidoreductase, EC 1.5.1.3
   H(+) + dihydrofolate(2-) + NADPH <=> NADP(+) + (6S)-5,6,7,8-tetrahydrofolate  (intracellular)
   Genes: cgR_0958 or MetaCyc_GJBE_1000_MONOMER

5. dihydrofolate:NADP+ oxidoreductase, EC 1.5.1.3
   H(+) + NADPH + folate <=> dihydrofolate(2-) + NADP(+)  (intracellular)
   Genes: cgR_0958

6. 7,8-dihydropteroate:L-glutamate ligase (ADP-forming), EC 6.3.2.12, 6.3.2.17
   H(+) + dihydrofolate(2-) + ADP + phosphate <=> ATP + L-glutamate + 7,8-dihydropteroate  (intracellular)
   Genes: cgR_2257

7. 2-amino-4-hydroxy-6-hydroxymethyl-7,8-dihydropteridine-diphosphate:4-aminobenzoate 2-amino-4-hydroxydihydropteridine-6-methenyltransferase, EC 2.5.1.15
   2-Amino-4-hydroxy-6-hydroxymethyl-7,8-dihydropteridine diphosphate + 4-aminobenzoate <=> diphosphate(3-) + 7,8-dihydropteroate  (intracellular)
   Genes: cgR_1194 or cgR_2595

8. 2-amino-4-hydroxy-6-hydroxymethyl-7,8-dihydropteridine:4-aminobenzoate 2-amino-4-hydroxydihydropteridine-6-methenyltransferase, EC 2.5.1.15
   H2O + 7,8-dihydropteroate <=> 4-aminobenzoate + 2-amino-6-(hydroxymethyl)-7,8-dihydropteridin-4-ol  (intracellular)
   Genes: cgR_1194 or cgR_2595

9. ATP:2-amino-4-hydroxy-6-hydroxymethyl-7,8-dihydropteridine 6'-pyrophosphotransferase, EC 2.7.6.3
   H(+) + 2-Amino-4-hydroxy-6-hydroxymethyl-7,8-dihydropteridine diphosphate + AMP <=> ATP + 2-amino-6-(hydroxymethyl)-7,8-dihydropteridin-4-ol  (intracellular)
   Genes: cgR_2593

10. 2-amino-4-hydroxy-6-(D-erythro-1,2,3-trihydroxypropyl)-7,8-dihydropteridine glycolaldehyde-lyase, EC 4.1.2.25
   7,8-dihydroneopterin <=> glycolaldehyde + 2-amino-6-(hydroxymethyl)-7,8-dihydropteridin-4-ol  (intracellular)
   Genes: cgR_2594

11. 4-amino-4-deoxychorismate pyruvate-lyase, EC 4.1.3.38
   H(+) + pyruvate + 4-aminobenzoate <=> 4-amino-4-deoxychorismate(1-)  (intracellular)
   Genes: cgR_2483 or MetaCyc_GJBE_2604_MONOMER

12. chorismate:L-glutamine aminotransferase, EC 2.6.1.85
   chorismate(2-) + L-glutamine zwitterion <=> 4-amino-4-deoxychorismate(1-) + L-glutamate  (intracellular)
   Genes: cgR_1088 or MetaCyc_GJBE_932_MONOMER

13. Tetrahydrofolyl-[Glu](n):L-glutamate gamma-ligase (ADP-forming), EC 6.3.2.17
   Tetrahydrofolyl-[Glu](n) + ATP + L-glutamate <=> Tetrahydrofolyl-[Glu](n) + ADP + phosphate  (intracellular)
   Genes: cgR_2257

14. Tetrahydrofolate:L-glutamate gamma-ligase (ADP-forming), EC 6.3.2.17
   ATP + (6S)-5,6,7,8-tetrahydrofolate + L-glutamate <=> a tetrahydrofolate-glutamate + ADP + phosphate  (intracellular)
   Genes: cgR_2257

15. GTP 8,9-lyase (cyclic pyranopterin monophosphate-forming), EC 4.1.99.18
   H2O + GTP <=> diphosphate(3-) + cyclic pyranopterin monophosphate hydrate  (intracellular)
   Genes: cgR_0290 or cgR_1276

16. R09395
   cyclic pyranopterin monophosphate hydrate + 2 a sulfur acceptor <=> Molybdopterin  (intracellular)
   Genes: cgR_0288

17. 5,6,7,8-tetrahydrofolate:NADP+ oxidoreductase, EC 1.5.1.3
   2 H(+) + 2 NADPH + folate <=> 2 NADP(+) + (6S)-5,6,7,8-tetrahydrofolate  (intracellular)
   Genes: cgR_0958

18. 2-Amino-4-hydroxy-6-(erythro-1,2,3-trihydroxypropyl) dihydropteridine triphosphate hydrolase, EC 3.5.4.16
   H(+) + H2O + 7,8-dihydroneopterin 3'-triphosphate(4-) <=> 2,5-Diamino-6-(5'-triphosphoryl-3',4'-trihydroxy-2'-oxopentyl)- amino-4-oxopyrimidine  (intracellular)
   Genes: cgR_2596

19. 2,5-Diaminopyrimidine nucleoside triphosphate mutase, EC 3.5.4.16
   H(+) + triaminopyrimidine triphosphate <=> 2,5-Diamino-6-(5'-triphosphoryl-3',4'-trihydroxy-2'-oxopentyl)- amino-4-oxopyrimidine  (intracellular)
   Genes: cgR_2596

20. GTP 8,9-hydrolase, EC 3.5.4.16
   H(+) + H2O + GTP <=> Formamidopyrimidine nucleoside triphosphate  (intracellular)
   Genes: cgR_2596

21. formamidopyrimidine nucleoside triphosphate amidohydrolase, EC 3.5.4.16
   H2O + Formamidopyrimidine nucleoside triphosphate <=> 2 H(+) + formate + triaminopyrimidine triphosphate  (intracellular)
   Genes: cgR_2596

22. 2-Amino-4-hydroxy-6-(erythro-1,2,3-trihydroxypropyl) dihydropteridine triphosphate phosphohydrolase (alkaline optimum), EC 3.1.3.1
   3 H2O + 7,8-dihydroneopterin 3'-triphosphate(4-) <=> 2 H(+) + 3 phosphate + 7,8-dihydroneopterin  (intracellular)
   Genes: cgR_2137 or cgR_2360

Genes: cgR_0958, MetaCyc_GJBE_1000_MONOMER, cgR_1088, MetaCyc_GJBE_932_MONOMER, cgR_2483, MetaCyc_GJBE_2604_MONOMER, cgR_2257, cgR_1194, cgR_2595, cgR_2593, cgR_2594, cgR_2596, cgR_2137, cgR_2360, cgR_0290, cgR_1276, cgR_0288

Subsystem: Folate biosynthesis